One subsystem of Model Exported from COBRA Toolbox (emilpaulitz/PCM), a genome-scale metabolic model of an organism or community that the file does not name: 4 reactions and 2 genes.

- 2 H+, proton + Chorismate + 2.85024 prot_Q9M9V6 -> Isochorismate in the chloroplast. chorismate hydroxymutase (EC 5.4.4.2), encoded by At1g18870.
- Isochorismate + 9.62747 prot_Q9M9V6 -> 2 H+, proton + Chorismate in the chloroplast. chorismate hydroxymutase (reversible) (EC 5.4.4.2), encoded by At1g18870.
- 2 H+, proton + Chorismate + 2.85887 prot_Q9S7H8 -> Isochorismate in the chloroplast. chorismate hydroxymutase (EC 5.4.4.2), encoded by At1g74710.
- Isochorismate + 9.65664 prot_Q9S7H8 -> 2 H+, proton + Chorismate in the chloroplast. chorismate hydroxymutase (reversible) (EC 5.4.4.2), encoded by At1g74710.

Subsystem: MetaCyc:salicylate biosynthesis I